One subsystem of AGORA2 Staphylococcus aureus subsp aureus IS 122, a genome-scale metabolic model of Staphylococcus aureus subsp aureus IS 122, version 2.01: 176 reactions and 108 genes.

reaction | equation | compartment | EC | gene rule | PMID
Demand for ATP, Cytosolic | ATP + H2O -> ADP + H+ + phosphate | cytosol | - | - | -
DNA replication | -> DNA replication | cytosol | - | IS122_RS09755 and IS122_RS14000 and IS122_RS13995 and IS122_RS07830 and IS122_RS16285 and unknown gene and (IS122_RS16185 or IS122_RS11900) and IS122_RS07910 and IS122_RS09940 and IS122_RS12000 and IS122_RS09935 and IS122_RS10415 and IS122_RS10740 and IS122_RS09580 and IS122_RS14295 and IS122_RS09955 and IS122_RS14300 and IS122_RS09960 and IS122_RS15595 and IS122_RS10855 and unknown gene and IS122_RS04440 and IS122_RS10745 | -
Protein biosynthesis | -> Protein biosynthesis | cytosol | - | IS122_RS14985 and IS122_RS14840 and IS122_RS10140 and IS122_RS16070 and IS122_RS14980 and IS122_RS07865 and IS122_RS14930 and IS122_RS09920 and unknown gene and IS122_RS08030 and IS122_RS14965 and IS122_RS14925 and IS122_RS05965 and IS122_RS11020 and IS122_RS12130 and IS122_RS14990 and IS122_RS14950 and IS122_RS11905 and IS122_RS16290 and IS122_RS14845 and IS122_RS12670 and IS122_RS14880 and IS122_RS14945 and IS122_RS15650 and IS122_RS09965 and IS122_RS13970 and IS122_RS09890 and IS122_RS05895 and IS122_RS14960 and IS122_RS05975 and IS122_RS14915 and unknown genes and IS122_RS14975 and IS122_RS14870 and IS122_RS15000 and IS122_RS11895 and IS122_RS09670 and IS122_RS15615 and IS122_RS13975 and IS122_RS05890 and IS122_RS16995 and IS122_RS12665 and IS122_RS14955 and IS122_RS07850 and IS122_RS09675 and IS122_RS14885 and IS122_RS13980 and IS122_RS14935 and IS122_RS14970 and IS122_RS14890 and IS122_RS15005 and IS122_RS14995 and IS122_RS14940 and IS122_RS10940 and IS122_RS12715 and IS122_RS12675 and unknown gene and IS122_RS13565 and IS122_RS06090 and IS122_RS06020 and (IS122_RS18155 or IS122_RS11025 or IS122_RS10470) and IS122_RS10350 and IS122_RS14910 and IS122_RS07940 and IS122_RS17000 and IS122_RS06095 and (IS122_RS0103825 or IS122_RS12170) and IS122_RS12725 and IS122_RS09325 and IS122_RS06840 and IS122_RS04435 and IS122_RS14920 and IS122_RS16475 and IS122_RS05835 and IS122_RS12030 and unknown gene | -
RNA transcription | -> RNA transcription | cytosol | - | IS122_RS09865 and IS122_RS10925 and IS122_RS07860 and IS122_RS07825 and unknown gene and IS122_RS09660 and IS122_RS09860 and IS122_RS09655 and IS122_RS09970 and IS122_RS10420 and IS122_RS14875 and IS122_RS07995 and unknown gene | -
Boundary reactions, cytosol, leaves the system: 4-Hydroxy-benzyl alcohol; 5-deoxyribose; 5-Methylthio-D-ribose; S-Adenosyl-4-methylthio-2-oxobutanoate; Hydroquinone; Sodium; Biotin; 5-Deoxyadenosine; teichuronic acid (GlcA + GalNac, 45 repeating unit).
Boundary reactions, cytosol, both ways: 4,5-dihydroxy-2,3-pentanedione; Produced biomass; Peptidoglycan polymer (n-1 subunits); Sulfur.
Boundary reactions, extracellular space, both ways: 2-Oxobutanoate; 5-Aminosalicylic Acid (Mesalamine); Acetate; N-Acetyl-5-Aminosalicylic Acid; Acetaldehyde; N-acetyl-D-glucosamine; N-Acetylisoniazid; N-acetylneuraminate; (R)-Acetoin; Adenine; Adenosine; Adenosylcobalamin; 2-Oxoglutarate; D-alanine; L-alanine; L-alanyl-L-aspartate; L-alanyl-L-glutamine; L-alanyl-L-glutamate; L-alanylglycine; L-alanyl-L-histidine; L-alanyl-L-leucine; L-alanyl-L-threonine; L-arabinose; Arbutin; L-arginine; Arsenobetaine; arsenite; arsenate; L-aspartate; Biotin; benzoate; Benzamide; calcium(2+); Cob(I)alamin; Cadmium; L-cysteinylglycine; Choline; Choline sulfate; Citrate; Chloride; Carbon dioxide; Co2+; L-Carnitine; crotonobetaine; Cu2+; L-cysteine; Cytidine; 2-deoxyadenosine; Deoxycytidine; Gemcitabine; 2,2-Difluorodeoxyuridine; Deoxyguanosine; Diacetyl; Deoxyinosine; 2-deoxy-D-ribose; Deoxyuridine; Ethanol; formaldehyde; Fe2+; Fe3+; Ferrichrome; Formate; D-Fructose; L-Fucose 1-phosphate; D-Glucose 6-phosphate; D-Galactose; galactitol; D-Glucosamine; gamma-butyrobetaine; D-glucose; D-gluconate; L-glutamine; L-glutamate; Glycine; Glycyl-L-asparagine; Glycyl-L-aspartate; glycine betaine; Glycerol; Glycerol 3-phosphate; Gly-Cys; Glycyl-L-glutamine; Glycyl-L-glutamate; Glycylleucine; Glycyl-L-methionine; Glycylphenylalanine; Glycylproline; Glycyl-L-tyrosine; proton; Water; Hydrogen sulfide; Hg2+; L-histidine; L-isoleucine; Inosine; Isoniazid; potassium; D-lactate; L-lactate; Lactose; L-leucine; L-lysine; L-malate; Maltose; Maltohexaose; maltotriose; D-Mannose; D-Mannose 6-phosphate; methanol; D-Methionine; L-methionine; L-methionyl-L-alanine; L-methionine-R-sulfoxide; L-Methionine Sulfoxide; magnesium; Mn2+; D-Mannitol; Menaquinone 7; Menaquinone 8; Sodium; Nicotinate; Nicotinamide; Ammonium; nickel; Nitrite; Nitrate; O2; Ornithine; Lead; Protoheme; hydrogenphosphate; Pimelate; (R)-Pantothenate; Diphosphate; L-proline; Putrescine; R406; R788 (Fostamatinib); D-ribose; Riboflavin; Salicin; D-glucitol; D-serine; L-serine; Siroheme; sulfate; Spermidine; Succinate; Sucrose; Thiamin; Thymidine.
Boundary reactions, extracellular space, both ways: trimethylamine; Trimethylamine N-oxide; Trehalose; uracil; Urea; Uridine; L-valine; Xanthine; Zinc.

Genes: IS122_RS09755, IS122_RS14000, IS122_RS13995, IS122_RS07830, IS122_RS16285, IS122_RS16185, IS122_RS11900, IS122_RS07910, IS122_RS09940, IS122_RS12000, IS122_RS09935, IS122_RS10415, IS122_RS10740, IS122_RS09580, IS122_RS14295, IS122_RS09955, IS122_RS14300, IS122_RS09960, IS122_RS15595, IS122_RS10855, IS122_RS04440, IS122_RS10745, IS122_RS14985, IS122_RS14840, IS122_RS10140, IS122_RS16070, IS122_RS14980, IS122_RS07865, IS122_RS14930, IS122_RS09920, IS122_RS08030, IS122_RS14965, IS122_RS14925, IS122_RS05965, IS122_RS11020, IS122_RS12130, IS122_RS14990, IS122_RS14950, IS122_RS11905, IS122_RS16290, IS122_RS14845, IS122_RS12670, IS122_RS14880, IS122_RS14945, IS122_RS15650, IS122_RS09965, IS122_RS13970, IS122_RS09890, IS122_RS05895, IS122_RS14960, IS122_RS05975, IS122_RS14915, IS122_RS14975, IS122_RS14870, IS122_RS15000, IS122_RS11895, IS122_RS09670, IS122_RS15615, IS122_RS13975, IS122_RS05890, IS122_RS16995, IS122_RS12665, IS122_RS14955, IS122_RS07850, IS122_RS09675, IS122_RS14885, IS122_RS13980, IS122_RS14935, IS122_RS14970, IS122_RS14890, IS122_RS15005, IS122_RS14995, IS122_RS14940, IS122_RS10940, IS122_RS12715, IS122_RS12675, IS122_RS13565, IS122_RS06090, IS122_RS06020, IS122_RS18155, IS122_RS11025, IS122_RS10470, IS122_RS10350, IS122_RS14910, IS122_RS07940, IS122_RS17000, IS122_RS06095, IS122_RS0103825, IS122_RS12170, IS122_RS12725, IS122_RS09325, IS122_RS06840, IS122_RS04435, IS122_RS14920, IS122_RS16475, IS122_RS05835, IS122_RS12030, IS122_RS09865, IS122_RS10925, IS122_RS07860, IS122_RS07825, IS122_RS09660, IS122_RS09860, IS122_RS09655, IS122_RS09970, IS122_RS10420, IS122_RS14875, IS122_RS07995

Subsystem: Exchange/demand reaction